One subsystem of 2702.469 (emmamglass/bacterialvaginosis_interactions), a genome-scale metabolic model of Gardnerella vaginalis: 5 reactions and 6 genes.
The model file names no subsystems; reactions are grouped by the subsystem or pathway that their identifiers have in BiGG, VMH, KEGG or MetaCyc, so a group may be only a fragment of its pathway.
Identifiers like gvh:HMPREF9231_0868 are KEGG genes, often of other species, which seem to stand in for this genome's matching genes.

1. Propane-1,2-diol:NAD+ oxidoreductase, EC 1.1.1.77
   1,2-Propanediol + NAD <=> L-Lactaldehyde + NADH + H+  (cytosol)
   Genes: gvh:HMPREF9231_0868

2. 2-Hydroxybutyrate:NAD+ oxidoreductase, EC 1.1.1.27
   2-Hydroxybutyrate + NAD <=> 2-Oxobutyrate + NADH + H+  (cytosol)
   Genes: gva:HMPREF0424_0663 or gvg:HMPREF0421_20527

3. 2-Oxobutanoate formate lyase, EC 2.3.1.-, 2.3.1.54
   CoA + 2-Oxobutyrate <=> Formate + Propionyl-CoA  (cytosol)
   Genes: gvg:HMPREF0421_20633

4. PTAALT-RXN, EC 2.3.1.-, 2.3.1.222, 2.3.1.8
   Propionyl-CoA + Phosphate <=> Propionyl phosphate + CoA  (cytosol)
   Genes: gvh:HMPREF9231_0975

5. ATP:propanoate phosphotransferase, EC 2.7.2.1, 2.7.2.15
   Propionate + ATP <=> ADP + Propionyl phosphate  (cytosol)
   Genes: gvh:HMPREF9231_0976

Subsystem: Propanoate metabolism